Fatty acid biosynthesis in an organism or community that the file does not name
Subsystem of bin3.fa_assembly.RAST.mdl (vicru93/Community-scale-metabolic-modelling-in-AD), a genome-scale metabolic model of an organism or community that the file does not name. It holds 3 reactions and 5 genes.
The model file names no subsystems; reactions are grouped by the subsystem or pathway that their identifiers have in BiGG, VMH, KEGG or MetaCyc, so a group may be only a fragment of its pathway.

- ATP + H2CO3 + Holo-[carboxylase] => ADP + Phosphate + H+ + Carboxybiotin-carboxyl-carrier protein in the cytosol. biotin-carboxyl-carrier-protein:carbon-dioxide ligase (ADP-forming) (EC 6.3.4.14), encoded by bin3.fa_assembly.RAST.CDS.1446.
- ATP + CoA + hexadecenoate => PPi + AMP + Hexadecenoyl-CoA in the cytosol. fatty-acid--CoA ligase (hexadecenoate), peroxisomal, encoded by bin3.fa_assembly.RAST.CDS.2295 and bin3.fa_assembly.RAST.CDS.1532_mRNA and bin3.fa_assembly.RAST.CDS.1532 and bin3.fa_assembly.RAST.CDS.2295_mRNA.
- ATP + CoA + Palmitate => PPi + AMP + H+ + Palmitoyl-CoA in the cytosol. Palmitate:CoA ligase (AMP-forming) (EC 6.2.1.3), encoded by bin3.fa_assembly.RAST.CDS.2295 and bin3.fa_assembly.RAST.CDS.1532_mRNA and bin3.fa_assembly.RAST.CDS.1532 and bin3.fa_assembly.RAST.CDS.2295_mRNA.

Genes: bin3.fa_assembly.RAST.CDS.1446, bin3.fa_assembly.RAST.CDS.2295, bin3.fa_assembly.RAST.CDS.1532_mRNA, bin3.fa_assembly.RAST.CDS.1532, bin3.fa_assembly.RAST.CDS.2295_mRNA